Cardiolipin Biosynthesis CL(i-13:0/i-21:0/i-22:0/a-25:0) (SMP0060135, PW061083)

Organism: Homo sapiens
Category: Disease

Description:
Cardiolipin (CL) is an important component of the inner mitochondrial membrane where it constitutes about 20% of the total lipid composition. It is essential for the optimal function of numerous enzymes that are involved in mitochondrial energy metabolism. (Wikipedia) Cardiolipin biosynthesis occurs mainly in the mitochondria, but there also exists an alternative synthesis route for CDP-diacylglycerol that takes place in the endoplasmic reticulum. This second route may supplement this pathway. All membrane-localized enzymes are coloured dark green in the image. First, dihydroxyacetone phosphate (or glycerone phosphate) from glycolysis is used by the cytosolic enzyme glycerol-3-phosphate dehydrogenase [NAD(+)] to synthesize sn-glycerol 3-phosphate. Second, the mitochondrial outer membrane enzyme glycerol-3-phosphate acyltransferase esterifies an acyl-group to the sn-1 position of sn-glycerol 3-phosphate to form 1-acyl-sn-glycerol 3-phosphate (lysophosphatidic acid or LPA). Third, the enzyme 1-acyl-sn-glycerol-3-phosphate acyltransferase converts LPA into phosphatidic acid (PA or 1,2-diacyl-sn-glycerol 3-phosphate) by esterifying an acyl-group to the sn-2 position of the glycerol backbone. PA is then transferred to the inner mitochondrial membrane to continue cardiolipin synthesis. Fourth, magnesium-dependent phosphatidate cytidylyltransferase catalyzes the conversion of PA into CDP-diacylglycerol. Fifth, CDP-diacylglycerol--glycerol-3-phosphate 3-phosphatidyltransferase synthesizes phosphatidylglycerophosphate (PGP). Sixth, phosphatidylglycerophosphatase and protein-tyrosine phosphatase dephosphorylates PGP to form phosphatidylglycerol (PG). Last, cardiolipin synthase catalyzes the synthesis of cardiolipin by transferring a phosphatidyl group from a second CDP-diacylglycerol to PG. It requires a divalent metal cation cofactor. Newly synthesized cardiolipins undergo remodeling, a process carried out by the enzyme tafazzin. A mutated tafazzin gene disrupts this post-synthetic remodeling and causes Barth syndrome (BTHS), an X-linked human disease (PMID: 16973164). BTHS patients seem to lack acyl specificity and consequently, many potential cardiolipin species can exist (PMID: 16226238).

Proteins:
Phosphatidate cytidylyltransferase 2 (CDS2, O95674); Cardiolipin synthase (CRLS1, Q9UJA2); CDP-diacylglycerol--glycerol-3-phosphate 3-phosphatidyltransferase, mitochondrial (PGS1, Q32NB8); Glycerol-3-phosphate acyltransferase 1, mitochondrial (GPAM, Q9HCL2); Glycerol-3-phosphate dehydrogenase [NAD(+)], cytoplasmic (GPD1, P21695); Phosphatidylglycerophosphatase and protein-tyrosine phosphatase 1 (PTPMT1, Q8WUK0); 1-acyl-sn-glycerol-3-phosphate acyltransferase epsilon (AGPAT5, Q9NUQ2)

Metabolites:
CDP-DG(i-13:0/i-21:0); CDP-DG(i-22:0/a-25:0); CL(i-13:0/i-21:0/i-22:0/a-25:0); Coenzyme A; Cytidine monophosphate; Cytidine triphosphate; Dihydroxyacetone phosphate; Glycerol 3-phosphate; Hydrogen Ion; Isoheneicosanoyl-CoA; Isotridecanoyl-CoA; LPA(i-13:0/0:0); NAD; NADH; PA(i-13:0/i-21:0); PG(i-13:0/i-21:0); PGP(i-13:0/i-21:0); Phosphate; Pyrophosphate; Water

Reactions and transport:
1. NADH + Dihydroxyacetone phosphate + Hydrogen Ion => NAD + Glycerol 3-phosphate; catalyst: Glycerol-3-phosphate dehydrogenase [NAD(+)], cytoplasmic (GPD1)
2. Isotridecanoyl-CoA + Glycerol 3-phosphate => Coenzyme A + LPA(i-13:0/0:0); catalyst: Glycerol-3-phosphate acyltransferase 1, mitochondrial (GPAM)
3. LPA(i-13:0/0:0) + Isoheneicosanoyl-CoA => Coenzyme A + PA(i-13:0/i-21:0); catalyst: 1-acyl-sn-glycerol-3-phosphate acyltransferase epsilon (AGPAT5)
4. Cytidine triphosphate + PA(i-13:0/i-21:0) => CDP-DG(i-13:0/i-21:0) + Pyrophosphate; catalyst: Phosphatidate cytidylyltransferase 2 (CDS2); EC 2.7.7.41
5. CDP-DG(i-13:0/i-21:0) + Glycerol 3-phosphate => Cytidine monophosphate + PGP(i-13:0/i-21:0); catalyst: CDP-diacylglycerol--glycerol-3-phosphate 3-phosphatidyltransferase, mitochondrial (PGS1); EC 2.7.8.5
6. PGP(i-13:0/i-21:0) + Water => PG(i-13:0/i-21:0) + Phosphate; catalyst: Phosphatidylglycerophosphatase and protein-tyrosine phosphatase 1 (PTPMT1)
7. PG(i-13:0/i-21:0) + CDP-DG(i-22:0/a-25:0) => Cytidine monophosphate + CL(i-13:0/i-21:0/i-22:0/a-25:0); catalyst: Cardiolipin synthase (CRLS1)

Linked pathways:
Glycolysis via Dihydroxyacetone phosphate

References:
PMID 16678169, PMID 21173190, PMID 22409430, PMID 18238778, PMID 16460752, PMID 24549054, PMID 7772607, PMID 14702039, PMID 17974005